Galactose metabolism - Escherichia coli O7:K1 CE10
KEGG pathway eoc00052
Organism: Escherichia coli O7:K1 CE10 (Prokaryotes > Bacteria > Enterobacteria > Escherichia)
Projected from a reference pathway through KEGG orthologs, so not all of it need apply to this organism.
Class: Metabolism > Carbohydrate metabolism

## Galactose degradation, Leloir pathway, galactose => alpha-D-glucose-1P (module M00632, complete in this genome)
(1) D-Galactose <=> alpha-D-Galactose (R10619, EC 5.1.3.3). Catalysed by aldose 1-epimerase: galM (CE10_0760), yihR (CE10_4543).
(2) alpha-D-Galactose => alpha-D-Galactose 1-phosphate. ATP + alpha-D-Galactose <=> ADP + alpha-D-Galactose 1-phosphate (R01092, EC 2.7.1.6). Catalysed by galactokinase: galK (CE10_0761).
(3) alpha-D-Galactose 1-phosphate + UDP-glucose <=> UDP-alpha-D-galactose + D-Glucose 1-phosphate. UDP-glucose + alpha-D-Galactose 1-phosphate <=> D-Glucose 1-phosphate + UDP-alpha-D-galactose (R00955, EC 2.7.7.12). Catalysed by UDPglucose--hexose-1-phosphate uridylyltransferase: galT (CE10_0762).
(4) UDP-alpha-D-galactose <=> UDP-glucose. UDP-glucose <=> UDP-alpha-D-galactose (R00291, EC 5.1.3.2). Catalysed by UDP-glucose 4-epimerase: galE (CE10_0763).

## Galactonate degradation, De Ley-Doudoroff pathway, galactonate => glycerate-3P (module M00552, complete in this genome)
(1) D-Galactonate => 2-Dehydro-3-deoxy-D-galactonate. D-Galactonate <=> 2-Dehydro-3-deoxy-D-galactonate + H2O (R03033, EC 4.2.1.6). Catalysed by galactonate dehydratase: dgoD (CE10_4335).
(2) 2-Dehydro-3-deoxy-D-galactonate => 2-Dehydro-3-deoxy-6-phospho-D-galactonate. ATP + 2-Dehydro-3-deoxy-D-galactonate <=> ADP + 2-Dehydro-3-deoxy-6-phospho-D-galactonate (R03387, EC 2.7.1.58). Catalysed by 2-dehydro-3-deoxygalactonokinase: dgoK (CE10_4337), CE10_4491.
(3) 2-Dehydro-3-deoxy-6-phospho-D-galactonate => D-Glyceraldehyde 3-phosphate. 2-Dehydro-3-deoxy-6-phospho-D-galactonate <=> Pyruvate + D-Glyceraldehyde 3-phosphate (R01064, EC 4.1.2.21). Catalysed by 2-dehydro-3-deoxyphosphogalactonate aldolase: dgoA (CE10_4336).
(4) D-Glyceraldehyde 3-phosphate => 3-Phospho-D-glyceroyl phosphate. D-Glyceraldehyde 3-phosphate + Orthophosphate + NAD+ <=> 3-Phospho-D-glyceroyl phosphate + NADH + H+ (R01061, EC 1.2.1.12). Catalysed by glyceraldehyde 3-phosphate dehydrogenase (phosphorylating): gapC (CE10_1615), gapA (CE10_2059).
(5) 3-Phospho-D-glyceroyl phosphate => 3-Phospho-D-glycerate. ATP + 3-Phospho-D-glycerate <=> ADP + 3-Phospho-D-glyceroyl phosphate (R01512, EC 2.7.2.3). Catalysed by phosphoglycerate kinase: pgk (CE10_3362).

## Further reactions
* D-Tagatose <=> D-Tagatose 6-phosphate. ATP + D-Tagatose <=> ADP + D-Tagatose 6-phosphate (R02927, EC 2.7.1.101). Catalysed by tagatose kinase: CE10_3785, CE10_3791.
* D-Tagatose 6-phosphate <=> D-Tagatose 1,6-bisphosphate. D-Tagatose 6-phosphate + ATP <=> D-Tagatose 1,6-bisphosphate + ADP (R03236, EC 2.7.1.11). Catalysed by 6-phosphofructokinase 1: pfkA (CE10_4584); 6-phosphofructokinase 2: pfkB (CE10_2002).
* D-Tagatose 1,6-bisphosphate <=> Glycerone phosphate + D-Glyceraldehyde 3-phosphate (R01069, EC 4.1.2.40). Catalysed by tagatose 1,6-diphosphate aldolase GatY/KbaY: gatY1 (CE10_2410), kbaY (CE10_3671), gatY2 (CE10_3789), gatY3 (CE10_4012); D-tagatose-1,6-bisphosphate aldolase subunit GatZ/KbaZ: gatZ (CE10_2409), kbaZ (CE10_3664).
* D-Tagatose 6-phosphate <=> D-Tagatose 1,6-bisphosphate. CTP + D-Tagatose 6-phosphate <=> CDP + D-Tagatose 1,6-bisphosphate (R03237, EC 2.7.1.11). Catalysed by 6-phosphofructokinase 1: pfkA; 6-phosphofructokinase 2: pfkB.
* D-Tagatose 6-phosphate <=> D-Tagatose 1,6-bisphosphate. UTP + D-Tagatose 6-phosphate <=> UDP + D-Tagatose 1,6-bisphosphate (R03238, EC 2.7.1.11). Catalysed by 6-phosphofructokinase 1: pfkA; 6-phosphofructokinase 2: pfkB.
* D-Tagatose 6-phosphate <=> D-Tagatose 1,6-bisphosphate. ITP + D-Tagatose 6-phosphate <=> IDP + D-Tagatose 1,6-bisphosphate (R03239, EC 2.7.1.11). Catalysed by 6-phosphofructokinase 1: pfkA; 6-phosphofructokinase 2: pfkB.
* Galactitol => Galactitol 1-phosphate. Galactitol + Protein N(pi)-phospho-L-histidine <=> Galactitol 1-phosphate + Protein histidine (R05570, EC 2.7.1.200). Catalysed by galactitol PTS system EIIA component: gatA (CE10_2408), CE10_4007; galactitol PTS system EIIB component: gatB (CE10_2407), CE10_4008; galactitol PTS system EIIC component: gatC (CE10_2406), CE10_4009.
* Galactitol 1-phosphate => D-Tagatose 6-phosphate. Galactitol 1-phosphate + NAD+ <=> D-Tagatose 6-phosphate + NADH + H+ (R05571, EC 1.1.1.251). Catalysed by galactitol-1-phosphate 5-dehydrogenase: gatD (CE10_2405).
* D-Galactose <=> D-Tagatose (R13545, EC 5.3.1.4). Catalysed by L-arabinose isomerase: araA (CE10_0063).
* Lactose => alpha-D-Glucose + D-Galactose. Lactose + H2O <=> alpha-D-Glucose + D-Galactose (R01678, EC 3.2.1.23). Catalysed by beta-galactosidase: lacZ (CE10_0312); evolved beta-galactosidase subunit alpha: ebgA (CE10_3607); evolved beta-galactosidase subunit beta: ebgC (CE10_3608).
* alpha-D-Glucose <=> alpha-D-Glucose 6-phosphate. ATP + alpha-D-Glucose <=> ADP + alpha-D-Glucose 6-phosphate (R01786, EC 2.7.1.2). Catalysed by glucokinase: glk (CE10_2766).
* Galactan => D-Galactose. Galactan + H2O <=> D-Galactose + Galactan (R01105, EC 3.2.1.23). Catalysed by beta-galactosidase: lacZ.
* alpha-D-Galactosyl-(1->3)-1D-myo-inositol <=> D-Galactose + myo-Inositol. alpha-D-Galactosyl-(1->3)-1D-myo-inositol + H2O <=> myo-Inositol + D-Galactose (R01194, EC 3.2.1.22). Catalysed by alpha-galactosidase: melA (CE10_4835).
* Raffinose => Sucrose. Raffinose + H2O <=> D-Galactose + Sucrose (R01103, EC 3.2.1.22). Catalysed by alpha-galactosidase: melA.
* Sucrose => D-Glucose + D-Fructose. Sucrose + H2O <=> D-Fructose + D-Glucose (R00801, EC 3.2.1.20, 3.2.1.26). Catalysed by alpha-glucosidase: malZ (CE10_0365); beta-fructofuranosidase: scrB (CE10_3198).
* Raffinose => Melibiose. Raffinose + H2O <=> Melibiose + D-Fructose (R02410, EC 3.2.1.26). Catalysed by beta-fructofuranosidase: scrB.
* Melibiose => D-Galactose + D-Glucose. Melibiose + H2O <=> D-Galactose + D-Glucose (R01101, EC 3.2.1.22). Catalysed by alpha-galactosidase: melA.
* Stachyose => D-Galactose + Raffinose. Stachyose + H2O <=> Raffinose + D-Galactose (R03634, EC 3.2.1.22). Catalysed by alpha-galactosidase: melA.
* Stachyose => D-Gal alpha 1->6D-Gal alpha 1->6D-Glucose. Stachyose + H2O <=> D-Gal alpha 1->6D-Gal alpha 1->6D-Glucose + D-Fructose (R03635, EC 3.2.1.26). Catalysed by beta-fructofuranosidase: scrB.
* D-Gal alpha 1->6D-Gal alpha 1->6D-Glucose => Melibiose + D-Galactose. D-Gal alpha 1->6D-Gal alpha 1->6D-Glucose + H2O <=> D-Galactose + Melibiose (R05549, EC 3.2.1.22). Catalysed by alpha-galactosidase: melA.
* D-Glucose 1-phosphate <=> UDP-glucose. UTP + D-Glucose 1-phosphate <=> Diphosphate + UDP-glucose (R00289, EC 2.7.7.9). Catalysed by UTP--glucose-1-phosphate uridylyltransferase: galU (CE10_1413), galF (CE10_2359).
* D-Glucose 1-phosphate <=> alpha-D-Glucose 6-phosphate (R00959, EC 5.4.2.2). Catalysed by phosphoglucomutase: pgm (CE10_0678).
* 3-beta-D-Galactosyl-sn-glycerol <=> Glycerol + D-Galactose. 3-beta-D-Galactosyl-sn-glycerol + H2O <=> D-Galactose + Glycerol (R01104, EC 3.2.1.22). Catalysed by alpha-galactosidase: melA.
* Epimelibiose <=> D-Mannose + D-Galactose. Epimelibiose + H2O <=> D-Mannose + D-Galactose (R01329, EC 3.2.1.22). Catalysed by alpha-galactosidase: melA.
* Melibiitol <=> D-Sorbitol + D-Galactose. Melibiitol + H2O <=> D-Sorbitol + D-Galactose (R02926, EC 3.2.1.22). Catalysed by alpha-galactosidase: melA.
* N-Acetyl-D-galactosamine => N-Acetyl-D-galactosamine 6-phosphate. N-Acetyl-D-galactosamine + Protein N(pi)-phospho-L-histidine <=> N-Acetyl-D-galactosamine 6-phosphate + Protein histidine (R08366, EC 2.7.1.-). Catalysed by N-acetylgalactosamine PTS system EIIA component: CE10_3668; N-acetylgalactosamine PTS system EIIB component: agaV (CE10_3665); N-acetylgalactosamine PTS system EIIC component: agaW (CE10_3666); N-acetylgalactosamine PTS system EIID component: CE10_3667.
* N-Acetyl-D-galactosamine 6-phosphate => D-Galactosamine 6-phosphate. N-Acetyl-D-galactosamine 6-phosphate + H2O <=> D-Galactosamine 6-phosphate + Acetate (R05168, EC 3.5.1.-). Catalysed by N-acetylgalactosamine-6-phosphate deacetylase: nagA2 (CE10_3669).
* D-Galactosamine 6-phosphate => D-Tagatose 6-phosphate. D-Galactosamine 6-phosphate + H2O <=> D-Tagatose 6-phosphate + Ammonia (R08365, EC 3.5.99.-). Catalysed by D-galactosamine 6-phosphate deaminase/isomerase: agaS (CE10_3670).
* D-Galactosamine => D-Galactosamine 6-phosphate. D-Galactosamine + Protein N(pi)-phospho-L-histidine <=> D-Galactosamine 6-phosphate + Protein histidine (R08367, EC 2.7.1.-). Catalysed by N-acetylgalactosamine PTS system EIIA component: CE10_3668; galactosamine PTS system EIIB component: agaB (CE10_3672); galactosamine PTS system EIIC component: agaC (CE10_3673); galactosamine PTS system EIID component: agaD (CE10_3674).

## Compounds on the reference map, across all species
UDP-glucose; D-Glucose; UDP-alpha-D-galactose; D-Fructose 6-phosphate; Sucrose; D-Fructose; D-Glucose 1-phosphate; Glycerone phosphate; Glycerol; D-Glyceraldehyde 3-phosphate; D-Galactose; myo-Inositol; D-Mannose; Lactose; alpha-D-Glucose; alpha-D-Galactose 1-phosphate; Raffinose; D-Glyceraldehyde; alpha-D-Glucose 6-phosphate; D-Sorbitol; D-Tagatose; D-Galactonate; alpha-D-Galactose; D-Tagatose 6-phosphate; D-Galactose 6-phosphate; N-Acetyl-D-galactosamine; 2-Dehydro-3-deoxy-D-galactonate; alpha-D-Galactosyl-(1->3)-1D-myo-inositol; 2-Dehydro-3-deoxy-6-phospho-D-galactonate; Stachyose; Galactitol; D-Galactosamine; D-Galactono-1,5-lactone; D-Galactono-1,4-lactone; UDP-alpha-D-galactofuranose; D-Tagatose 1,6-bisphosphate; Lactose 6'-phosphate; Melibiitol; Epimelibiose; 3-beta-D-Galactosyl-sn-glycerol; Melibiose; D-Gal alpha 1->6D-Gal alpha 1->6D-Glucose; Galactan; Galactitol 1-phosphate; N-Acetyl-D-galactosamine 6-phosphate; D-Galactosamine 6-phosphate

## Modules complete in this genome
* Galactonate degradation, De Ley-Doudoroff pathway, galactonate => glycerate-3P (M00552)
* Galactose degradation, Leloir pathway, galactose => alpha-D-glucose-1P (M00632)
* UDP-Gal biosynthesis, Gal => UDP-Gal (M00554)

## Related pathways
* Glycolysis / Gluconeogenesis; Pentose phosphate pathway; Pentose and glucuronate interconversions; Fructose and mannose metabolism; Amino sugar and nucleotide sugar metabolism
